One subsystem of allOutput (diCenzo-GC/S_meliloti_pSymA_swapping), a genome-scale metabolic model of an organism or community that the file does not name: 6 reactions and 9 genes.
The model file names no subsystems; reactions are grouped by the subsystem or pathway that their identifiers have in BiGG, VMH, KEGG or MetaCyc, so a group may be only a fragment of its pathway.

- DKHP ⇌ Glycerone-phosphate + 3-Oxopropanoate in the cytosol. 5-Dehydro-2-deoxy-D-glyconate-6-phosphate (EC 4.1.2.29), encoded by unknown gene.
- H2O + Inositol 1-phosphate → H+ + Phosphate + L-Inositol in the cytosol. myo-Inositol 1-phosphate phosphahydrolase (EC 3.1.3.25), encoded by Annotated_BL225C.CDS.9742 or Annotated_BL225C.CDS.13023 or Annotated_BL225C.CDS.13215 or Annotated_BL225C.CDS.6572.
- H2O + Inositol 4-phosphate → H+ + Phosphate + L-Inositol in the cytosol. myo-Inositol 4-phosphate phosphahydrolase (EC 3.1.3.25), encoded by Annotated_BL225C.CDS.9742 or Annotated_BL225C.CDS.13023 or Annotated_BL225C.CDS.13215 or Annotated_BL225C.CDS.6572.
- 2-Inosose → H2O + DKDI in the cytosol. 2,4,6/3,5-Pentahydroxycyclohexanone hydro-lyase (EC 4.2.1.44), encoded by Annotated_BL225C.CDS.10593 or (Annotated_BL225C.CDS.11387 or Annotated_BL225C.CDS.11449).
- H2O + DKDI → H+ + 5-Deoxy glucuronic acid in the cytosol. rxn12147 (EC 3.7.1.-, 3.7.1.22), encoded by Annotated_BL225C.CDS.10594.
- 5-Deoxy glucuronic acid ⇌ DKH in the cytosol. rxn12146 (EC 5.3.1.-), encoded by Annotated_BL225C.CDS.10592.

Genes: Annotated_BL225C.CDS.9742, Annotated_BL225C.CDS.13023, Annotated_BL225C.CDS.13215, Annotated_BL225C.CDS.6572, Annotated_BL225C.CDS.10593, Annotated_BL225C.CDS.11387, Annotated_BL225C.CDS.11449, Annotated_BL225C.CDS.10592, Annotated_BL225C.CDS.10594

Subsystem: Inositol phosphate metabolism